Glycolysis/gluconeogenesis in Clostridioides difficile 2007855
Subsystem of AGORA2 Clostridioides difficile 2007855, a genome-scale metabolic model of Clostridioides difficile 2007855, version 2.01. It holds 35 reactions and 43 genes.

- H2O + Salicin 6-phosphate => 2-(Hydroxymethyl)phenol + D-Glucose 6-phosphate in the cytosol. 6-phospho-beta-glucosidase (EC 3.2.1.86), encoded by Clostridium_difficile_2007855.RAST.CDS.3143 or Clostridium_difficile_2007855.RAST.CDS.813 or Clostridium_difficile_2007855.RAST.CDS.3081 or Clostridium_difficile_2007855.RAST.CDS.3098 or Clostridium_difficile_2007855.RAST.CDS.3137 or Clostridium_difficile_2007855.RAST.CDS.3119 or Clostridium_difficile_2007855.RAST.CDS.392 or Clostridium_difficile_2007855.RAST.CDS.2939.
- D-Glucose 6-phosphate <=> beta-D-glucose 6-phosphate in the cytosol. alpha-D-Glucose 6-phosphate ketol-isomerase (EC 5.3.1.9), encoded by Clostridium_difficile_2007855.RAST.CDS.3345.
- beta-D-glucose 6-phosphate <=> D-Fructose 6-phosphate in the cytosol. beta-D-Glucose 6-phosphate ketol-isomerase (EC 5.3.1.9), encoded by Clostridium_difficile_2007855.RAST.CDS.3345.
- ATP + D-Fructose 6-phosphate => ADP + D-Fructose 1,6-bisphosphate + H+ in the cytosol. Phosphofructokinase (EC 2.7.1.11), encoded by 699033.6.3475_22.peg.
- D-Fructose 1,6-bisphosphate <=> Dihydroxyacetone phosphate + Glyceraldehyde 3-phosphate in the cytosol. Fructose-Bisphosphate Aldolase (EC 4.1.2.13), encoded by 699033.6.3528_5.peg or 699033.6.406_5.peg.
- Dihydroxyacetone phosphate <=> Glyceraldehyde 3-phosphate in the cytosol. Triose-Phosphate Isomerase (EC 5.3.1.1), encoded by 699033.6.3232_45.peg.
- Glyceraldehyde 3-phosphate + H2O + NADP+ => 3-Phospho-D-glycerate + 2 H+ + NADPH in the cytosol. glyceraldehyde-3-phosphate dehydrogenase (NADP+) irreversible, encoded by Clostridium_difficile_2007855.RAST.CDS.552.
- 3-Phospho-D-glycerate + ATP <=> 3-Phospho-D-glyceroyl phosphate + ADP in the cytosol. Phosphoglycerate Kinase (EC 2.7.2.3), encoded by 699033.6.3233_30.peg.
- Glyceraldehyde 3-phosphate + NAD+ + phosphate <=> 3-Phospho-D-glyceroyl phosphate + H+ + NADH in the cytosol. Glyceraldehyde-3-Phosphate Dehydrogenase (EC 1.2.1.12, 1.2.1.59), no gene assigned.
- Glyceraldehyde 3-phosphate + NADP+ + phosphate <=> 3-Phospho-D-glyceroyl phosphate + H+ + NADPH in the cytosol. D-Glyceraldehyde-3-phosphate:NADP+ oxidoreductase(phosphorylating) (EC 1.2.1.13, 1.2.1.59), encoded by 699033.6.552_12.peg.
- D-Glycerate 2-phosphate <=> 3-Phospho-D-glycerate in the cytosol. Phosphoglycerate Mutase (EC 5.4.2.1, 5.4.2.11, 5.4.2.12), encoded by 699033.6.1859_33.peg or 699033.6.3231_34.peg.
- D-Fructose 1,6-bisphosphate + H2O => D-Fructose 6-phosphate + phosphate in the cytosol. Fructose-Bisphosphatase (EC 3.1.3.11), encoded by 699033.6.1109_9.peg.
- D-Fructose 6-phosphate + Diphosphate => D-Fructose 1,6-bisphosphate + H+ + phosphate in the cytosol. Pyrophosphate--fructose 6-phosphate 1-phosphotransferase, beta subunit (EC 2.7.1.90), encoded by 699033.6.3124_26.peg.
- D-Glucose 6-phosphate <=> D-Fructose 6-phosphate in the cytosol. Glucose-6-Phosphate Isomerase (EC 5.3.1.9), encoded by 699033.6.3358_27.peg.
- beta D-Glucose 1-phosphate <=> beta-D-glucose 6-phosphate in the cytosol. phosphoglucomutase (EC 5.4.2.2), encoded by Clostridium_difficile_2007855.RAST.CDS.2191 or Clostridium_difficile_2007855.RAST.CDS.3141.
- H2O + Salicin 6-phosphate => 2-(Hydroxymethyl)phenol + beta-D-glucose 6-phosphate in the cytosol. Salicin 6 phosphate glucohydrolase (EC 3.2.1.86), encoded by Clostridium_difficile_2007855.RAST.CDS.3143 or Clostridium_difficile_2007855.RAST.CDS.813 or Clostridium_difficile_2007855.RAST.CDS.3098 or Clostridium_difficile_2007855.RAST.CDS.3081 or Clostridium_difficile_2007855.RAST.CDS.3137 or Clostridium_difficile_2007855.RAST.CDS.3119 or Clostridium_difficile_2007855.RAST.CDS.2939 or Clostridium_difficile_2007855.RAST.CDS.392.
- Arbutin 6-phosphate + H2O => D-Glucose 6-phosphate + Hydroquinone in the cytosol. Arbutin 6-phosphate glucohydrolase (EC 3.2.1.86), encoded by Clostridium_difficile_2007855.RAST.CDS.392 or Clostridium_difficile_2007855.RAST.CDS.2939 or Clostridium_difficile_2007855.RAST.CDS.3137 or Clostridium_difficile_2007855.RAST.CDS.3119 or Clostridium_difficile_2007855.RAST.CDS.3098 or Clostridium_difficile_2007855.RAST.CDS.3081 or Clostridium_difficile_2007855.RAST.CDS.3143 or Clostridium_difficile_2007855.RAST.CDS.813.
- Arbutin 6-phosphate + H2O => beta-D-glucose 6-phosphate + Hydroquinone in the cytosol. Arbutin 6-phosphate glucohydrolase (EC 3.2.1.86), encoded by Clostridium_difficile_2007855.RAST.CDS.3098 or Clostridium_difficile_2007855.RAST.CDS.3081 or Clostridium_difficile_2007855.RAST.CDS.813 or Clostridium_difficile_2007855.RAST.CDS.3143 or Clostridium_difficile_2007855.RAST.CDS.392 or Clostridium_difficile_2007855.RAST.CDS.2939 or Clostridium_difficile_2007855.RAST.CDS.3119 or Clostridium_difficile_2007855.RAST.CDS.3137.
- Ethanol + NAD+ <=> Acetaldehyde + H+ + NADH in the cytosol. alcohol dehydrogenase (ethanol) (EC 1.1.1.1, 1.1.1.71), encoded by Clostridium_difficile_2007855.RAST.CDS.2961 or Clostridium_difficile_2007855.RAST.CDS.371 or Clostridium_difficile_2007855.RAST.CDS.3107 or Clostridium_difficile_2007855.RAST.CDS.3003 or Clostridium_difficile_2007855.RAST.CDS.2331.
- Acetaldehyde + H2O + NAD+ => Acetate + 2 H+ + NADH in the cytosol. Aldehyde Dehydrogenase (Acetaldehyde, NAD) (EC 1.2.1.3, 1.2.1.5), encoded by Clostridium_difficile_2007855.RAST.CDS.2209.
- Acetate + ATP + CoA => Acetyl-CoA + AMP + Diphosphate in the cytosol. Acetyl Coenzyme A Synthetase (EC 6.2.1.1), no gene assigned.
- S-Acetyldihydrolipoamide + CoA <=> Acetyl-CoA + dihydrolipoamide in the cytosol. pyruvate dehydrogenase (dihydrolipoamide) reversible (EC 2.3.1.12), encoded by Clostridium_difficile_2007855.RAST.CDS.42.
- dihydrolipoamide + NAD+ => H+ + lipoamide + NADH in the cytosol. pyruvate dehydrogenase (dihydrolipoamide dehydrogenase) (EC 1.8.1.4), encoded by Clostridium_difficile_2007855.RAST.CDS.714 or Clostridium_difficile_2007855.RAST.CDS.43 or Clostridium_difficile_2007855.RAST.CDS.3006.
- H+ + lipoamide + Pyruvate => S-Acetyldihydrolipoamide + CO2 in the cytosol. pyruvate dehydrogenase (lipoamide) (EC 1.2.4.1), no gene assigned.
- 6-Phospho-beta-D-glucosyl-(1,4)-D-glucose + H2O => D-Glucose 6-phosphate + D-glucose in the cytosol. 6-phospho-beta-glucosidase (EC 3.2.1.86), encoded by Clostridium_difficile_2007855.RAST.CDS.3098 or Clostridium_difficile_2007855.RAST.CDS.3081 or Clostridium_difficile_2007855.RAST.CDS.3143 or Clostridium_difficile_2007855.RAST.CDS.813 or Clostridium_difficile_2007855.RAST.CDS.2939 or Clostridium_difficile_2007855.RAST.CDS.392 or Clostridium_difficile_2007855.RAST.CDS.3137 or Clostridium_difficile_2007855.RAST.CDS.3119.
- ATP + D-glucose => ADP + D-Glucose 6-phosphate + H+ in the cytosol. Hexokinase (D-Glucose:ATP) (EC 2.7.1.1, 2.7.1.2), no gene assigned.
- D-Glycerate 2-phosphate <=> H2O + Phosphoenolpyruvate in the cytosol. Enolase (EC 4.2.1.11), encoded by 699033.6.3230_3.peg.
- ADP + H+ + Phosphoenolpyruvate => ATP + Pyruvate in the cytosol. Pyruvate Kinase (EC 2.7.1.40), encoded by 699033.6.3474_36.peg.
- L-lactate + NAD+ <=> H+ + NADH + Pyruvate in the cytosol. L-Lactate Dehydrogenase (EC 1.1.1.27), encoded by Clostridium_difficile_2007855.RAST.CDS.2165.
- ATP + phosphate + Pyruvate => AMP + H+ + Phosphoenolpyruvate + Diphosphate in the cytosol. Pyruvate,phosphate dikinase. (EC 2.7.9.1), encoded by Clostridium_difficile_2007855.RAST.CDS.2409.
- ATP + H2O + Pyruvate => AMP + 2 H+ + Phosphoenolpyruvate + phosphate in the cytosol. phosphoenolpyruvate synthase (EC 2.7.9.2), encoded by Clostridium_difficile_2007855.RAST.CDS.554.
- ATP + D-Fructose 1-phosphate => ADP + D-Fructose 1,6-bisphosphate + H+ in the cytosol. fructose-1-phosphate kinase (EC 2.7.1.56), encoded by Clostridium_difficile_2007855.RAST.CDS.3520 and Clostridium_difficile_2007855.RAST.CDS.2266.
- ATP + D-Glucose 1-phosphate + H+ => ADP alpha-D-glucoside(2-) + Diphosphate in the cytosol. glucose-1-phosphate adenylyltransferase (EC 2.7.7.27), encoded by Clostridium_difficile_2007855.RAST.CDS.879 and Clostridium_difficile_2007855.RAST.CDS.880.
- ATP + D-Tagatose 6-phosphate => ADP + H+ + D-Tagatose 1,6-biphosphate in the cytosol. Phosphofructokinase (EC 2.7.1.11), encoded by (Clostridium_difficile_2007855.RAST.CDS.3520 and Clostridium_difficile_2007855.RAST.CDS.2266) or Clostridium_difficile_2007855.RAST.CDS.3462.
- D-Glyceraldehyde + H2O + NAD+ <=> D-glycerate + 2 H+ + NADH in the cytosol. D-Glyceraldehyde:NAD+ Oxidoreductase Ec:1.2.1.3, encoded by Clostridium_difficile_2007855.RAST.CDS.2209.

Genes: Clostridium_difficile_2007855.RAST.CDS.3143, Clostridium_difficile_2007855.RAST.CDS.813, Clostridium_difficile_2007855.RAST.CDS.3081, Clostridium_difficile_2007855.RAST.CDS.3098, Clostridium_difficile_2007855.RAST.CDS.3137, Clostridium_difficile_2007855.RAST.CDS.3119, Clostridium_difficile_2007855.RAST.CDS.392, Clostridium_difficile_2007855.RAST.CDS.2939, Clostridium_difficile_2007855.RAST.CDS.2961, Clostridium_difficile_2007855.RAST.CDS.371, Clostridium_difficile_2007855.RAST.CDS.3107, Clostridium_difficile_2007855.RAST.CDS.3003, Clostridium_difficile_2007855.RAST.CDS.2331, Clostridium_difficile_2007855.RAST.CDS.2209, Clostridium_difficile_2007855.RAST.CDS.552, 699033.6.3230_3.peg, 699033.6.3528_5.peg, 699033.6.406_5.peg, 699033.6.1109_9.peg, Clostridium_difficile_2007855.RAST.CDS.3520, Clostridium_difficile_2007855.RAST.CDS.2266, Clostridium_difficile_2007855.RAST.CDS.3345, 699033.6.552_12.peg, Clostridium_difficile_2007855.RAST.CDS.879, Clostridium_difficile_2007855.RAST.CDS.880, Clostridium_difficile_2007855.RAST.CDS.2165, Clostridium_difficile_2007855.RAST.CDS.42, Clostridium_difficile_2007855.RAST.CDS.714, Clostridium_difficile_2007855.RAST.CDS.43, Clostridium_difficile_2007855.RAST.CDS.3006, 699033.6.3475_22.peg, 699033.6.3124_26.peg, Clostridium_difficile_2007855.RAST.CDS.3462, 699033.6.3358_27.peg, 699033.6.3233_30.peg, 699033.6.1859_33.peg, 699033.6.3231_34.peg, Clostridium_difficile_2007855.RAST.CDS.2191, Clostridium_difficile_2007855.RAST.CDS.3141, Clostridium_difficile_2007855.RAST.CDS.2409, Clostridium_difficile_2007855.RAST.CDS.554, 699033.6.3474_36.peg, 699033.6.3232_45.peg